One subsystem of AGORA2 Enterococcus faecium E3083, a genome-scale metabolic model of Enterococcus faecium E3083, version 2.01: 22 reactions and 15 genes.

reaction | equation | compartment | EC | gene rule | PMID
Carbamoyl-Phosphate Synthase (Glutamine-Hydrolysing) | 2 ATP + L-glutamine + Water + Bicarbonate → 2 ADP + Carbamoyl phosphate + L-glutamate + 2 proton + hydrogenphosphate | cytosol | 6.3.5.5 | 1138924.3.351_4.peg or 1138924.3.352_1.peg | -
aspartate carbamoyltransferase | L-aspartate + Carbamoyl phosphate → N-Carbamoyl-L-aspartate + proton + hydrogenphosphate | cytosol | 2.1.3.2 | 1138924.3.349_5.peg | -
Dihydroorotase | (S)-dihydroorotate + Water ⇌ N-Carbamoyl-L-aspartate + proton | cytosol | 3.5.2.3 | 1138924.3.350_6.peg | -
CTP Synthase (Glutamine) | ATP + L-glutamine + Water + UTP → ADP + CTP + L-glutamate + 2 proton + hydrogenphosphate | cytosol | 6.3.4.2 | 1138924.3.2127_19.peg | -
Fumarate dependent DHORD | (S)-dihydroorotate + Fumarate → Orotate + Succinate | cytosol | 1.3.98.1 | 1138924.3.435_9.peg | -
Orotidine-5-phosphate pyrophosphate phosphoribosyltransferase | Orotate + 5-Phospho-alpha-D-ribose 1-diphosphate → Orotidine 5-phosphate + Diphosphate | cytosol | 2.4.2.10 | 1138924.3.355_14_13.peg | -
Orotidine-5-Phosphate Decarboxylase | proton + Orotidine 5-phosphate → Carbon dioxide + UMP | cytosol | 4.1.1.23 | 1138924.3.355_14_13.peg | -
Uridine Kinase (ATP:Uridine) | ATP + Uridine → ADP + proton + UMP | cytosol | 2.7.1.213, 2.7.1.48 | OKO_RS11010 | -
cytidine kinase (dCTP:Cytidine) | Cytidine + dCTP → CMP + dCDP + proton | cytosol | 2.7.1.48 | OKO_RS11010 | -
cytidine kinase (dUTP:Cytidine) | Cytidine + dUTP → CMP + dUDP + proton | cytosol | 2.7.1.48 | OKO_RS11010 | -
cytidine kinase (dATP:Cytidine) | Cytidine + dATP → CMP + dADP + proton | cytosol | 2.7.1.48 | OKO_RS11010 | -
cytidine kinase (dGTP:Cytidine) | Cytidine + dGTP → CMP + dGDP + proton | cytosol | 2.7.1.48 | OKO_RS11010 | -
cytidine kinase (dTTP:Cytidine) | Cytidine + dTTP → CMP + dTDP + proton | cytosol | 2.7.1.48 | OKO_RS11010 | -
uridine kinase (GTP:Uridine) | GTP + Uridine → GDP + proton + UMP | cytosol | 2.7.1.48 | OKO_RS11010 | -
uridine kinase (ITP:Uridine) | ITP(3-) + Uridine → proton + IDP(3-) + UMP | cytosol | 2.7.1.48 | OKO_RS11010 | -
uridine kinase (UTP:Uridine) | Uridine + UTP → proton + UDP + UMP | cytosol | 2.7.1.48 | OKO_RS11010 | -
uridine kinase (dCTP:Uridine) | dCTP + Uridine → dCDP + proton + UMP | cytosol | 2.7.1.48 | OKO_RS11010 | -
uridine kinase (dUTP:Uridine) | dUTP + Uridine → dUDP + proton + UMP | cytosol | 2.7.1.48 | OKO_RS11010 | -
uridine kinase (dATP:Uridine) | dATP + Uridine → dADP + proton + UMP | cytosol | 2.7.1.48 | OKO_RS11010 | -
uridine kinase (dGTP:Uridine) | dGTP + Uridine → dGDP + proton + UMP | cytosol | 2.7.1.48 | OKO_RS11010 | -
uridine kinase (dTTP:Uridine) | dTTP + Uridine → dTDP + proton + UMP | cytosol | 2.7.1.48 | OKO_RS11010 | -
yUMP synthetase | alpha-D-Ribose 5-phosphate + uracil ⇌ Water + Pseudouridine 5-phosphate | cytosol | 4.2.1.70 | (OKO_RS06630 and (OKO_RS11500 or OKO_RS10455)) or (OKO_RS03740 and OKO_RS04925 and (OKO_RS11020 or OKO_RS15830) and unknown genes | -

Genes: 1138924.3.349_5.peg, 1138924.3.351_4.peg, 1138924.3.352_1.peg, 1138924.3.2127_19.peg, 1138924.3.435_9.peg, 1138924.3.350_6.peg, 1138924.3.355_14_13.peg, OKO_RS11010, OKO_RS06630, OKO_RS11500, OKO_RS10455, OKO_RS03740, OKO_RS04925, OKO_RS11020, OKO_RS15830

Subsystem: Pyrimidine synthesis